One subsystem of AGORA2 Bacteroides vulgatus dnLKV7, a genome-scale metabolic model of Bacteroides vulgatus dnLKV7, version 2.01: 23 reactions and 38 genes.

- 5-Dehydro-D-gluconate + H+ + NADPH ⇌ D-gluconate + NADP+ in the cytosol. 5-dehydro-D-gluconate reductase (EC 1.1.1.69), encoded by WP_005844136.1.
- ATP + 2-deoxy-D-ribose → 2-deoxy-D-ribose 5-phosphate(2-) + ADP + H+ in the cytosol. Deoxyribokinase (EC 2.7.1.15), encoded by C800_RS01110.
- 2-deoxy-D-ribose 5-phosphate(2-) ⇌ Acetaldehyde + Glyceraldehyde 3-phosphate in the cytosol. 2-Deoxy-D-ribose-5-phosphate acetaldehyde-lyase (EC 4.1.2.4), encoded by WP_016271055.1 or C800_RS07105.
- Glyceraldehyde 3-phosphate + Sedoheptulose 7-phosphate ⇌ D-Erythrose 4-phosphate + D-Fructose 6-phosphate in the cytosol. Transaldolase (EC 2.2.1.2), encoded by 1235786.3.2835_41.peg.
- Sedoheptulose 1,7-bisphosphate ⇌ Dihydroxyacetone phosphate + D-Erythrose 4-phosphate in the cytosol. Sedoheptulose 1,7-bisphosphate D-glyceraldehyde-3-phosphate-lyase (EC 4.1.2.13), encoded by C800_RS14320 or (C800_RS10895 or WP_016270934.1 or C800_RS08045).
- D-Erythrose 4-phosphate + D-xylulose 5-phosphate(2-) ⇌ D-Fructose 6-phosphate + Glyceraldehyde 3-phosphate in the cytosol. Transketolase (EC 2.2.1.1), encoded by 1235786.3.299_42.peg or 1235786.3.3218_43.peg or 1235786.3.3219_44.peg.
- H+ + Thiamine diphosphate + D-xylulose 5-phosphate(2-) ⇌ alpha,beta-Dihydroxyethyl-ThDP + Glyceraldehyde 3-phosphate in the cytosol. D-xylulose-5-phosphate:thiamin diphosphate glycolaldehydetransferase, encoded by WP_032934939.1 or WP_016270488.1.
- alpha-D-Ribose 5-phosphate + D-xylulose 5-phosphate(2-) ⇌ Glyceraldehyde 3-phosphate + Sedoheptulose 7-phosphate in the cytosol. Transketolase (EC 2.2.1.1), encoded by 1235786.3.299_42.peg or 1235786.3.3218_43.peg or 1235786.3.3219_44.peg.
- ATP + Sedoheptulose 7-phosphate → ADP + H+ + Sedoheptulose 1,7-bisphosphate in the cytosol. ATPSedoheptulose 7-phosphate 1-phosphotransferase (EC 2.7.1.11), encoded by WP_005844296.1 or C800_RS08665 or C800_RS10875 or WP_005845845.1 or C800_RS00685.
- 2-Deoxy-D-ribose 1-phosphate ⇌ 2-deoxy-D-ribose 5-phosphate(2-) in the cytosol. 2-Deoxy-D-Ribose 1-Phosphate 1, 5-Phosphomutase Ec:5.4.2.7, encoded by C800_RS16620.
- 2-Dehydro-3-deoxy-D-gluconate 6-phosphate → Glyceraldehyde 3-phosphate + Pyruvate in the cytosol. 2-dehydro-3-deoxy-phosphogluconate aldolase (EC 4.1.2.14), no gene assigned.
- D-Glucose 6-phosphate + NADP+ → 6-phospho-D-glucono-1,5-lactone + H+ + NADPH in the cytosol. glucose 6-phosphate dehydrogenase, encoded by C800_RS16310 or WP_005843394.1.
- 6-phospho-D-glucono-1,5-lactone + H2O → 6-Phospho-D-gluconate + H+ in the cytosol. 6-Phosphogluconolactonase (EC 3.1.1.31), encoded by 1235786.3.856_31.peg.
- 6-Phospho-D-gluconate + NADP+ → CO2 + NADPH + D-ribulose 5-phosphate(2-) in the cytosol. Phosphogluconate Dehydrogenase (EC 1.1.1.351, 1.1.1.44), encoded by 1235786.3.854_18.peg.
- D-ribulose 5-phosphate(2-) ⇌ D-xylulose 5-phosphate(2-) in the cytosol. Ribulose 5-Phosphate 3-Epimerase (EC 5.1.3.1), encoded by (WP_005842952.1 or C800_RS10150) or (C800_RS11530 or WP_005843153.1 or C800_RS17275 or WP_016270228.1).
- alpha-D-Ribose 5-phosphate ⇌ D-ribulose 5-phosphate(2-) in the cytosol. Ribose-5-Phosphate Isomerase (EC 5.3.1.6), encoded by WP_005846184.1 or C800_RS18870.
- Sedoheptulose + ATP ⇌ Sedoheptulose 1-phosphate + ADP + H+ in the cytosol. ATP:Sedoheptulose 1-Phosphotransferase (EC 2.7.1.3), encoded by WP_005852264.1.
- alpha-D-Ribose 1-phosphate ⇌ alpha-D-Ribose 5-phosphate in the cytosol. Phosphopentomutase (EC 5.4.2.-, 5.4.2.2, 5.4.2.7), encoded by C800_RS10725 or C800_RS16620.
- ATP + alpha-D-Ribose 5-phosphate ⇌ AMP + H+ + 5-Phospho-alpha-D-ribose 1-diphosphate in the cytosol. Phosphoribosylpyrophosphate Synthetase (EC 2.7.6.1), encoded by C800_RS13260 or WP_005845942.1.
- ATP + D-ribose → ADP + H+ + alpha-D-Ribose 5-phosphate in the cytosol. Ribokinase (EC 2.7.1.15), encoded by C800_RS01110.
- ATP + D-ribulose → ADP + H+ + D-ribulose 5-phosphate(2-) in the cytosol. D-Ribulokinase (EC 2.7.1.47), encoded by C800_RS18860.
- ATP + L-Ribulose → ADP + H+ + L-Ribulose 5-phosphate in the cytosol. L-ribulokinase (L-ribulose) (EC 2.7.1.16), encoded by C800_RS18860.
- ATP + D-xylulose → ADP + H+ + D-xylulose 5-phosphate(2-) in the cytosol. Xylulokinase (EC 2.7.1.17), encoded by C800_RS11510.

Subsystem: Pentose phosphate pathway